Model Exported from COBRA Toolbox (Chao-NNU/Pan-genome-sacle-metabolic-model-of-Aspergillus): Transport (part 2 of 2)
Organism: Aspergillus fumigatus
433 reactions and 12 genes.
The model file names no subsystems; reactions are grouped by the subsystem or pathway that their identifiers have in BiGG, VMH, KEGG or MetaCyc, so a group may be only a fragment of its pathway.

- H+ [extracellular] + isocitric acid [extracellular] <-> H+ [cytosol] + isocitric acid [cytosol]. isocitric acid export, no gene assigned.
- citrate(3-) [extracellular] + H+ [extracellular] <-> citrate(3-) [cytosol] + H+ [cytosol]. citrate(3-) export, no gene assigned.
- (S)-malate [cytosol] + succinate(2-) [mitochondrion] <-> (S)-malate [mitochondrion] + succinate(2-) [cytosol]. (S)-malate(2-) transport, no gene assigned.
- phosphate [mitochondrion] + succinate(2-) [cytosol] -> phosphate [cytosol] + succinate(2-) [mitochondrion]. succinate(2-) transport_1_1_1_1_1_0_0_0_0_0_0_0_0_0_0_0_0_0_0_0_0_0_0_0_0, no gene assigned.
- fumarate(2-) [mitochondrion] + succinate(2-) [cytosol] <-> fumarate(2-) [cytosol] + succinate(2-) [mitochondrion]. succinate(2-) transport (1.3.99.1), no gene assigned.
- fumarate(2-) [extracellular] + 2 H+ [extracellular] <-> fumarate(2-) [cytosol] + 2 H+ [cytosol]. fumarate(2-) export, no gene assigned.
- 2 H+ [extracellular] + succinate(2-) [extracellular] <-> 2 H+ [cytosol] + succinate(2-) [cytosol]. succinate(2-) export, no gene assigned.
- (S)-malate [cytosol] + phosphate [mitochondrion] -> (S)-malate [mitochondrion] + phosphate [cytosol]. (S)-malate(2-) transport_1_1_1_0_0_1_1_1_1_1_1_1_1_0_0_1_1_1_0_0_1_1_1_0_0, no gene assigned.
- (S)-malate [cytosol] -> (S)-malate [extracellular]. (S)-malate export_0_1_1_1_1_0_1_1_1_1_0_1_1_1_1_0_1_1_1_1_0_1_1_1_1, no gene assigned.
- 3-carboxy-3-hydroxy-4-methylpentanoate [cytosol] <-> 3-carboxy-3-hydroxy-4-methylpentanoate [extracellular]. 3-Carboxy-3-hydroxy-4-methylpentanoate export_1_0_1_1_0_1_0_1_1_0_1_0_1_1_0_1_0_1_1_0_1_0_1_1_0, no gene assigned.
- 3-methylthiopropanal [cytosol] <-> 3-methylthiopropanal [extracellular]. 3-methylthiopropanal export, no gene assigned.
- 4-hydroxybenzoate [extracellular] <-> 4-hydroxybenzoate [cytosol]. 4-Hydroxybenzoate export_1_0_1_1_0_1_0_1_1_0_1_0_1_1_0_1_0_1_1_0_1_0_1_1_0, no gene assigned.
- 4-hydroxybenzoate [cytosol] <-> 4-hydroxybenzoate [mitochondrion]. 4-Hydroxybenzoate transport, no gene assigned.
- (4-hydroxyphenyl)acetaldehyde [cytosol] <-> (4-hydroxyphenyl)acetaldehyde [extracellular]. (4-hydroxyphenyl)acetaldehyde export_1_1_0_0_1_1_1_0_0_1_1_1_0_0_1_1_1_0_0_1_1_1_0_0_1, no gene assigned.
- 5-amino-4-oxopentanoate [cytosol] <-> 5-amino-4-oxopentanoate [extracellular]. 5aop_e export_1_0_1_1_1_1_0_1_1_1_1_0_1_1_1_1_0_1_1_1_1_0_1_1_1, no gene assigned.
- 8-amino-7-oxononanoic acid zwitterion [extracellular] + H+ [extracellular] <-> 8-amino-7-oxononanoic acid zwitterion [cytosol] + H+ [cytosol]. 8-amino-7-oxononanoic acid zwitterion export, no gene assigned.
- D-arabinitol [extracellular] <-> D-arabinitol [cytosol]. D-arabinitol export, no gene assigned.
- acetoacetate [cytosol] <-> acetoacetate [extracellular]. Acetoacetate export_1_0_1_1_0_1_0_1_1_0_1_0_1_1_0_1_0_1_1_0_1_0_1_1_0, no gene assigned.
- acetaldehyde [cytosol] <-> acetaldehyde [extracellular]. Acetaldehyde export, no gene assigned.
- acetamide [cytosol] <-> acetamide [extracellular]. acetamide export, no gene assigned.
- (R)-acetoin [cytosol] <-> (R)-acetoin [extracellular]. (R)-Acetoin export_1_1_1_0_1_1_1_1_0_1_1_1_1_0_1_1_1_1_0_1_1_1_1_0_1, no gene assigned.
- gamma-Amino-gamma-cyanobutanoate [extracellular] <-> gamma-amino-gamma-cyanobutanoate [cytosol]. gamma-Amino-gamma-cyanobutanoate export, no gene assigned.
- adenine [extracellular] + H+ [extracellular] <-> adenine [cytosol] + H+ [cytosol]. Adenine export, no gene assigned.
- adenosine [extracellular] + H+ [extracellular] <-> adenosine [cytosol] + H+ [cytosol]. Adenosine export_1_0_1_1_1_1_0_1_1_1_1_0_1_1_1_1_0_1_1_1_1_0_1_1_1, no gene assigned.
- alpha-D-galactosyl-(1->3)-1D-myo-inositol [cytosol] <-> alpha-D-galactosyl-(1->3)-1D-myo-inositol [extracellular]. D-Galactosyl-(1->3)-1D-myo-inositol export, no gene assigned.
- agmatinium(2+) [cytosol] <-> agmatinium(2+) [extracellular]. agmatinium(2 +) export, no gene assigned.
- 2-oxoglutarate [extracellular] + H+ [extracellular] <-> 2-oxoglutarate [cytosol] + H+ [cytosol]. 2-oxoglutarate(2-) export_1_0_1_1_0_1_0_1_1_0_1_0_1_1_0_1_0_1_1_0_1_0_1_1_0, no gene assigned.
- L-alanine zwitterion [extracellular] + H+ [extracellular] <-> L-alanine zwitterion [cytosol] + H+ [cytosol]. L-alanine zwitterion export, no gene assigned.
- urea-1-carboxylate [extracellular] <-> urea-1-carboxylate [cytosol]. urea-1-carboxylate export, no gene assigned.
- allantoin [cytosol] <-> allantoin [extracellular]. allantoin export, no gene assigned.
- S-adenosyl-L-methionine zwitterion [extracellular] + H+ [extracellular] <-> S-adenosyl-L-methionine zwitterion [cytosol] + H+ [cytosol]. S-adenosyl-L-methionine zwitterion export_1_1_1_0_1_1_1_1_0_1_1_1_1_0_1_1_1_1_0_1_1_1_1_0_1, no gene assigned.
- S-adenosyl-L-methionine zwitterion [cytosol] <-> S-adenosyl-L-methionine zwitterion [mitochondrion]. S-adenosyl-L-methionine zwitterion transport, no gene assigned.
- alpha-aminopropionitrile [extracellular] <-> alpha-aminopropionitrile [cytosol]. alpha-aminopropionitrile export, no gene assigned.
- arbutin [extracellular] <-> arbutin [cytosol]. arbutin export, no gene assigned.
- L-argininium [extracellular] + H+ [extracellular] <-> L-argininium [cytosol] + H+ [cytosol]. L-argininium(1+) export, no gene assigned.
- L-aspartate [extracellular] + 2 H+ [extracellular] <-> L-aspartate [cytosol] + 2 H+ [cytosol]. L-aspartate(1-) export_1_1_0_1_1_1_1_0_1_1_1_1_0_1_1_1_1_0_1_1_1_1_0_1_1, no gene assigned.
- L-aspartate [mitochondrion] + L-glutamate [cytosol] <-> L-aspartate [cytosol] + L-glutamate [mitochondrion]. L-glutamate(1-) transport, no gene assigned.
- L-glutamate [cytosol] <-> L-glutamate [mitochondrion]. L-glutamate(1-) transport, no gene assigned.
- beta-alanine zwitterion [extracellular] + H+ [extracellular] <-> beta-alanine zwitterion [cytosol] + H+ [cytosol]. beta-alanine zwitterion export, no gene assigned.
- 3-beta-D-galactosyl-sn-glycerol [cytosol] <-> 3-beta-D-galactosyl-sn-glycerol [extracellular]. Galactosylglycerol export, no gene assigned.
- biotinate [extracellular] + H+ [extracellular] <-> biotinate [cytosol] + H+ [cytosol]. biotin export, no gene assigned.
- biotinate [cytosol] <-> biotinate [mitochondrion]. biotin transport, no gene assigned.
- Chitin monomer [extracellular] <-> Chitin monomer [cytosol]. chitin export_1_1_0_0_1_1_1_0_0_1_1_1_0_0_1_1_1_0_0_1_1_1_0_0_1, no gene assigned.
- choline [extracellular] <-> choline [cytosol]. choline export_1_1_0_1_1_1_1_0_1_1_1_1_0_1_1_1_1_0_1_1_1_1_0_1_1, no gene assigned.
- cytosine [extracellular] + H+ [extracellular] <-> cytosine [cytosol] + H+ [cytosol]. cytosine export, no gene assigned.
- L-cysteine zwitterion [extracellular] + H+ [extracellular] <-> L-cysteine zwitterion [cytosol] + H+ [cytosol]. L-cysteine zwitterion export_1_1_1_1_0_1_1_1_1_0_1_1_1_1_0_1_1_1_1_0_1_1_1_1_0, no gene assigned.
- L-cystathionine dizwitterion [extracellular] <-> L-cystathionine dizwitterion [cytosol]. L-cystathionine dizwitterion export_1_1_0_1_1_1_1_0_1_1_1_1_0_1_1_1_1_0_1_1_1_1_0_1_1, no gene assigned.
- cytidine [extracellular] + H+ [extracellular] <-> cytidine [cytosol] + H+ [cytosol]. Cytidine export, no gene assigned.
- 2'-deoxyadenosine [extracellular] + H+ [extracellular] <-> 2'-deoxyadenosine [cytosol] + H+ [cytosol]. 2'-deoxyadenosine export, no gene assigned.
- D-alanine zwitterion [extracellular] + H+ [extracellular] <-> D-alanine zwitterion [cytosol] + H+ [cytosol]. D-alanine zwitterion export, no gene assigned.
- D-alanine zwitterion [cytosol] <-> D-alanine zwitterion [peroxisome]. D-alanine zwitterion transport, no gene assigned.
- 7,8-diaminononanoate cation [extracellular] + H+ [extracellular] <-> 7,8-diaminononanoate cation [cytosol] + H+ [cytosol]. 7.8-diaminononanoate cation export, no gene assigned.
- 2'-deoxycytidine [extracellular] + H+ [extracellular] <-> 2'-deoxycytidine [cytosol] + H+ [cytosol]. 2'-deoxycytidine export, no gene assigned.
- 2'-deoxyguanosine [extracellular] + H+ [extracellular] <-> 2'-deoxyguanosine [cytosol] + H+ [cytosol]. 2'-deoxyguanosine export, no gene assigned.
- N,N-dimethylethanolamine [extracellular] <-> N,N-dimethylethanolamine [cytosol]. N-dimethylethanolamine export, no gene assigned.
- dTMP(2-) [cytosol] <-> dTMP(2-) [extracellular]. dTMP(2-) export, no gene assigned.
- dTTP(4-) [extracellular] <-> dTTP(4-) [cytosol]. dTTP(4-) export, no gene assigned.
- epimelibiose [cytosol] <-> epimelibiose [extracellular]. Epimelibiose export, no gene assigned.
- ethanolaminium(1+) [cytosol] <-> ethanolaminium(1+) [extracellular]. ethanolaminium(1+) export_1_1_0_1_0_1_1_0_1_0_1_1_0_1_0_1_1_0_1_0_1_1_0_1_0, no gene assigned.
- formate [extracellular] <-> formate [cytosol]. Formate export, no gene assigned.
- formate [cytosol] <-> formate [endoplasmic reticulum]. Formate transport, no gene assigned.
- formate [mitochondrion] <-> formate [cytosol]. Formate transport, no gene assigned.
- formamide [cytosol] <-> formamide [extracellular]. formamide export, no gene assigned.
- sn-glycero-3-phosphocholine [extracellular] <-> sn-glycero-3-phosphocholine [cytosol]. sn-Glycero-3-phosphocholine export_1_0_0_0_0_1_0_0_0_0_1_0_0_0_0_1_0_0_0_0_1_0_0_0_0, no gene assigned.
- D-galactopyranose [extracellular] <-> D-galactopyranose [cytosol]. D-galactopyranose export, no gene assigned.
- D-glucosamine(1+) [extracellular] <-> D-glucosamine(1+) [cytosol]. D-glucosamine(1+) export, no gene assigned.
- L-glutamine zwitterion [extracellular] + H+ [extracellular] <-> L-glutamine zwitterion [cytosol] + H+ [cytosol]. L-glutamine zwitterion export, no gene assigned.
- L-glutamate [extracellular] + 2 H+ [extracellular] <-> L-glutamate [cytosol] + 2 H+ [cytosol]. L-glutamate(1-) export_1_1_1_1_0_1_1_1_1_0_1_1_1_1_0_1_1_1_1_0_1_1_1_1_0, no gene assigned.
- glycolate(1-) [extracellular] + H+ [extracellular] <-> glycolate(1-) [cytosol] + H+ [cytosol]. glycolate(1-) export, no gene assigned.
- Glycogen C6H10O5 [extracellular] <-> Glycogen C6H10O5 [cytosol]. glycogen export_1_1_0_0_1_1_1_0_0_1_1_1_0_0_1_1_1_0_0_1_1_1_0_0_1, no gene assigned.
- D-glycerate [cytosol] <-> D-glycerate [extracellular]. D-glycerate export, no gene assigned.
- glycerol [cytosol] <-> glycerol [extracellular]. Glycerol export_1_1_0_1_0_1_1_0_1_0_1_1_0_1_0_1_1_0_1_0_1_1_0_1_0, no gene assigned.
- glycine zwitterion [extracellular] + H+ [extracellular] <-> glycine zwitterion [cytosol] + H+ [cytosol]. glycine zwitterion export, no gene assigned.
- glycine zwitterion [cytosol] <-> glycine zwitterion [mitochondrion]. glycine zwitterion transport, no gene assigned.
- guanosine [extracellular] + H+ [extracellular] <-> guanosine [cytosol] + H+ [cytosol]. Guanosine export, no gene assigned.
- H2O [peroxisome] <-> H2O [cytosol]. water transport_1_1_0, no gene assigned.
- homogentisate [cytosol] <-> homogentisate [extracellular]. Homogentisate export_1_0_0_0_0_1_0_0_0_0_1_0_0_0_0_1_0_0_0_0_1_0_0_0_0, no gene assigned.
- 5-hydroxymethylfurfural [extracellular] <-> 5-hydroxymethylfurfural [cytosol]. 5-hydroxymethylfurfural export, no gene assigned.
- D-ribulose [extracellular] <-> D-ribulose [cytosol]. D-Ribulose export, no gene assigned.
- H+ [extracellular] + hydroquinone [extracellular] <-> H+ [cytosol] + hydroquinone [cytosol]. Hydroquinone export, no gene assigned.
- indole-3-acetamide [extracellular] <-> Indole-3-acetamide [cytosol]. Indole-3-acetamide export, no gene assigned.
- H+ [cytosol] + isobutyrate [cytosol] <-> H+ [extracellular] + isobutyrate [extracellular]. isobutyrate export_1_0_0_0_0_1_0_0_0_0_1_0_0_0_0_1_0_0_0_0_1_0_0_0_0, no gene assigned.
- indol-3-ylacetaldehyde [cytosol] <-> indol-3-ylacetaldehyde [extracellular]. indol-3-ylacetaldehyde export, no gene assigned.
- L-iditol [extracellular] <-> L-iditol [cytosol]. L-iditol export, no gene assigned.
- H+ [cytosol] + indole-3-acetate [cytosol] <-> H+ [extracellular] + indole-3-acetate [extracellular]. Indole-3-acetate export, no gene assigned.
- myo-inositol [extracellular] <-> myo-Inositol [cytosol]. myo-Inositol export, no gene assigned.
- H+ [extracellular] + alpha-lactose [extracellular] <-> H+ [cytosol] + alpha-lactose [cytosol]. alpha-lactose export, no gene assigned.
- H+ [extracellular] + L-leucine zwitterion [extracellular] <-> H+ [cytosol] + L-leucine zwitterion [cytosol]. L-leucine zwitterion export_1_0_1_0_1_1_0_1_0_1_1_0_1_0_1_1_0_1_0_1_1_0_1_0_1, no gene assigned.
- L-leucine zwitterion [cytosol] <-> L-leucine zwitterion [mitochondrion]. L-leucine zwitterion transport, no gene assigned.
- H+ [extracellular] + L-lysinium [extracellular] <-> H+ [cytosol] + L-lysinium [cytosol]. L-lysinium(1+) export, no gene assigned.
- maltotriose [extracellular] <-> maltotriose [cytosol]. Maltotriose export, no gene assigned.
- melibiitol [cytosol] <-> melibiitol [extracellular]. Melibiitol export, no gene assigned.
- N-methylethanolamine [extracellular] <-> N-methylethanolamine [cytosol]. N-methylethanolamine export, no gene assigned.
- methionol [cytosol] <-> methionol [extracellular]. methionol export, no gene assigned.
- (S)-methylmalonate semialdehyde [extracellular] <-> (S)-methylmalonate semialdehyde [cytosol]. (S)-methylmalonate semialdehyde(1-) export, no gene assigned.
- (S)-methylmalonate semialdehyde [cytosol] <-> (S)-methylmalonate semialdehyde [mitochondrion]. (S)-Methylmalonate semialdehyde transport, no gene assigned.
- nitrite [extracellular] <-> nitrite [cytosol]. nitrite export_1_1_1_0_0_1_1_1_0_0_1_1_1_0_0_1_1_1_0_0_1_1_1_0_0, no gene assigned.
- ammonium [cytosol] <-> ammonium [peroxisome]. Ammonium transport, no gene assigned.
- H+ [extracellular] + NMN(-) [extracellular] <-> H+ [cytosol] + NMN(-) [cytosol]. NMN(-) export, no gene assigned.
- nitrate [extracellular] <-> nitrate [cytosol]. nitrate export, no gene assigned.
- H+ [cytosol] + oxaloacetate(2-) [cytosol] <-> H+ [extracellular] + oxaloacetate(2-) [extracellular]. oxaloacetate(2-) export, no gene assigned.
- 5-oxo-L-prolinate [cytosol] <-> 5-oxo-L-prolinate [extracellular]. 5-oxo-L-prolinate export, no gene assigned.
- 2-phenylacetamide [extracellular] <-> 2-phenylacetamide [cytosol]. 2-phenylacetamide export, no gene assigned.
- adenosine 3',5'-bismonophosphate(4-) [extracellular] <-> adenosine 3',5'-bismonophosphate(4-) [cytosol]. adenosine 3'.5'-bismonophosphate(4-) export_1_0_1_1_0_1_0_1_1_0_1_0_1_1_0_1_0_1_1_0_1_0_1_1_0, no gene assigned.
- adenosine 3',5'-bismonophosphate(4-) [cytosol] <-> adenosine 3',5'-bismonophosphate(4-) [mitochondrion]. adenosine 3'.5'-bismonophosphate(4-) transport, no gene assigned.
- cellobiose [extracellular] <-> cellobiose [cytosol]. cellobiose transport, no gene assigned.
- (S)-3-hydroxyisobutyrate [cytosol] <-> (S)-3-hydroxyisobutyrate [extracellular]. (S)-3-Hydroxyisobutyrate transport, no gene assigned.
- ammonioacetaldehyde [cytosol] <-> ammonioacetaldehyde [extracellular]. aminoacetaldehyde transport, no gene assigned.
- H+ [extracellular] + phosphonatoenolpyruvate [extracellular] <-> H+ [cytosol] + phosphonatoenolpyruvate [cytosol]. phosphonatoenolpyruvate export, no gene assigned.
- Phenol [extracellular] <-> Phenol [cytosol]. phenol export, no gene assigned.
- H+ [extracellular] + L-phenylalanine zwitterion [extracellular] <-> H+ [cytosol] + L-phenylalanine zwitterion [cytosol]. L-phenylalanine zwitterion export, no gene assigned.
- H+ [extracellular] + keto-phenylpyruvate [extracellular] <-> H+ [cytosol] + keto-phenylpyruvate [cytosol]. keto-phenylpyruvate export, no gene assigned.
- H+ [extracellular] + pyridoxaminium(1+) [extracellular] <-> H+ [cytosol] + pyridoxaminium(1+) [cytosol]. pyridoxaminium(1+) export, no gene assigned.
- H+ [extracellular] + pyridoxine [extracellular] <-> H+ [cytosol] + pyridoxine [cytosol]. Pyridoxine export, no gene assigned.
- H+ [extracellular] + pyridoxal [extracellular] <-> H+ [cytosol] + pyridoxal [cytosol]. Pyridoxal export_1_1_1_1_0_1_1_1_1_0_1_1_1_1_0_1_1_1_1_0_1_1_1_1_0, no gene assigned.
- H+ [cytosol] + L-homoserine zwitterion [cytosol] <-> H+ [extracellular] + L-homoserine zwitterion [extracellular]. L-homoserine zwitterion export, no gene assigned.
- L-rhamnonate [extracellular] <-> L-rhamnonate [cytosol]. L-rhamnonate export, no gene assigned.
- D-ribose [extracellular] <-> D-ribose [cytosol]. D-Ribose export_1_0_1_1_1_1_0_1_1_1_1_0_1_1_1_1_0_1_1_1_1_0_1_1_1, no gene assigned.
- L-rhamnose [cytosol] <-> L-rhamnose [extracellular]. L-rhamnose export, no gene assigned.
- N-ribosylnicotinamide [extracellular] <-> N-ribosylnicotinamide [cytosol]. N-Ribosylnicotinamide export, no gene assigned.
- salicin [extracellular] <-> salicin [cytosol]. Salicin export_1_1_1_0_1_1_1_1_0_1_1_1_1_0_1_1_1_1_0_1_1_1_1_0_1, no gene assigned.
- sulfite [cytosol] <-> sulfite [extracellular]. Sulfite export_1_0_0_1_0_1_0_0_1_0_1_0_0_1_0_1_0_0_1_0_1_0_0_1_0, no gene assigned.
- geranylgeranyl diphosphate(3-) [cytosol] <-> geranylgeranyl diphosphate(3-) [extracellular]. Geranylgeranyl diphosphate export, no gene assigned.
- H+ [cytosol] + spermine(4+) [extracellular] <-> H+ [extracellular] + spermine(4+) [cytosol]. spermine export, no gene assigned.
- H+ [extracellular] + sucrose [extracellular] -> H+ [cytosol] + sucrose [cytosol]. Sucrose export, no gene assigned.
- succinicate semialdehyde(1-) [extracellular] <-> succinicate semialdehyde(1-) [cytosol]. succinicate semialdehyde(1-) export_1_1_0_0_0, no gene assigned.
- succinicate semialdehyde(1-) [cytosol] <-> succinicate semialdehyde(1-) [mitochondrion]. succinicate semialdehyde(1-) transport, no gene assigned.
- taurine zwitterion [cytosol] <-> taurine zwitterion [extracellular]. taurine zwitterion export_1_0_0_0_0_1_0_0_0_0_1_0_0_0_0_1_0_0_0_0_1_0_0_0_0, no gene assigned.
- H+ [cytosol] <-> H+ [peroxisome]. hydrogen transport_1_0_0_0_0, no gene assigned.
- thiamine(1+) [extracellular] <-> thiamine(1+) [cytosol]. thiamine(1+) export, no gene assigned.
- H+ [extracellular] + L-threonine zwitterion [extracellular] <-> H+ [cytosol] + L-threonine zwitterion [cytosol]. L-threonine zwitterion export_1_1_0_1_0_1_1_0_1_0_1_1_0_1_0_1_1_0_1_0_1_1_0_1_0, no gene assigned.
- H+ [extracellular] + L-tryptophan zwitterion [extracellular] <-> H+ [cytosol] + L-tryptophan zwitterion [cytosol]. L-tryptophan zwitterion export_1_0_1_1_1_1_0_1_1_1_1_0_1_1_1_1_0_1_1_1_1_0_1_1_1, no gene assigned.
- H+ [extracellular] + L-tyrosine zwitterion [extracellular] <-> H+ [cytosol] + L-tyrosine zwitterion [cytosol]. L-tyrosine zwitterion export, no gene assigned.
- H+ [extracellular] + Uracil [extracellular] <-> H+ [cytosol] + uracil [cytosol]. Uracil export_1_1_1_0_1_1_1_1_0_1_1_1_1_0_1_1_1_1_0_1_1_1_1_0_1, no gene assigned.
- Urate C5H4N4O3 [cytosol] <-> Urate C5H4N4O3 [extracellular]. urate export, no gene assigned.
- Urea [extracellular] <-> Urea [cytosol]. urea export, no gene assigned.
- H+ [extracellular] + uridine [extracellular] <-> H+ [cytosol] + uridine [cytosol]. Uridine export, no gene assigned.
- D-xylose [extracellular] <-> D-xylose [cytosol]. D-Xylose export, no gene assigned.
- 6-phosphonatooxy-D-gluconate [cytosol] -> 6-phosphonatooxy-D-gluconate [extracellular]. 6-phosphonatooxy-D-gluconate export_1_0_0_0_0_1_0_0_0_0_1_0_0_0_0_1_0_0_0_0_1_0_0_0_0, no gene assigned.
- alpha-D-glucosamine 6-phosphate [cytosol] -> alpha-D-glucosamine 6-phosphate [extracellular]. alpha-D-glucosamine 6-phosphate export, no gene assigned.
- alpha-D-glucose 1-phosphate(2-) [cytosol] -> alpha-D-glucose 1-phosphate(2-) [extracellular]. alpha-D-glucose 1-phosphate(2-) export_1_1_0_1_0_1_1_0_1_0_1_1_0_1_0_1_1_0_1_0_1_1_0_1_0, no gene assigned.
- oxaloacetate(2-) [cytosol] <-> oxaloacetate(2-) [peroxisome]. oxaloacetate(2-) transport_0_1_0_0, no gene assigned.
- H+ [extracellular] + (R)-pantothenate [extracellular] <-> H+ [cytosol] + (R)-pantothenate [cytosol]. (R)-pantothenate export_0_1_1_1_1_0_1_1_1_1_0_1_1_1_1_0_1_1_1_1_0_1_1_1_1, no gene assigned.
- (S)-mandelate [extracellular] <-> (S)-mandelate [cytosol]. (S)-mandelate export_0_1_0_0_0_0_1_0_0_0_0_1_0_0_0_0_1_0_0_0_0_1_0_0_0, no gene assigned.
- benzoate(1-) [extracellular] <-> benzoate(1-) [cytosol]. benzoate(1-) export_0_1_1_1_1_0_1_1_1_1_0_1_1_1_1_0_1_1_1_1_0_1_1_1_1, no gene assigned.
- glyoxylate [cytosol] + H+ [cytosol] <-> glyoxylate [extracellular] + H+ [extracellular]. Glyoxylate export_0_1_1_1_1_0_1_1_1_1_0_1_1_1_1_0_1_1_1_1_0_1_1_1_1, no gene assigned.
- L-asparagine zwitterion [extracellular] + H+ [extracellular] <-> L-asparagine zwitterion [cytosol] + H+ [cytosol]. L-asparagine zwitterion export_0_1_1_1_1_0_1_1_1_1_0_1_1_1_1_0_1_1_1_1_0_1_1_1_1, no gene assigned.
- phenylacetaldehyde [cytosol] <-> phenylacetaldehyde [extracellular]. Phenylacetaldehyde export_0_1_1_0_0_0_1_1_0_0_0_1_1_0_0_0_1_1_0_0_0_1_1_0_0, no gene assigned.
- L-valine zwitterion [extracellular] <-> L-valine zwitterion [cytosol]. L-valine zwitterion export_0_1_0_1_1_0_1_0_1_1_0_1_0_1_1_0_1_0_1_1_0_1_0_1_1, no gene assigned.
- L-valine zwitterion [cytosol] <-> L-valine zwitterion [mitochondrion]. L-valine zwitterion transport, no gene assigned.
- (2-hydroxyphenyl)acetate [cytosol] + H+ [cytosol] <-> (2-hydroxyphenyl)acetate [extracellular] + H+ [extracellular]. (2-hydroxyphenyl)acetate export_0_1_0_1_0_0_1_0_1_0_0_1_0_1_0_0_1_0_1_0_0_1_0_1_0, no gene assigned.
- dihydroxyacetone [cytosol] <-> dihydroxyacetone [extracellular]. Dihydroxyacetone export_0_1_0_1_1_0_1_0_1_1_0_1_0_1_1_0_1_0_1_1_0_1_0_1_1, no gene assigned.
- phenylglyoxylate [extracellular] <-> phenylglyoxylate [cytosol]. phenylglyoxylate export_0_1_0_0_0_0_1_0_0_0_0_1_0_0_0_0_1_0_0_0_0_1_0_0_0, no gene assigned.
- guanine [extracellular] + H+ [extracellular] <-> guanine [cytosol] + H+ [cytosol]. Guanine export_0_1_1_1_0_0_1_1_1_0_0_1_1_1_0_0_1_1_1_0_0_1_1_1_0, no gene assigned.
- H+ [extracellular] + (R)-lactate [extracellular] <-> H+ [cytosol] + (R)-lactate [cytosol]. (R)-lactate export_0_1_1_1_1_0_1_1_1_1_0_1_1_1_1_0_1_1_1_1_0_1_1_1_1, no gene assigned.
- (R)-lactate [cytosol] <-> (R)-lactate [peroxisome]. (R)-lactate transport, no gene assigned.
- H+ [extracellular] + L-methionine zwitterion [extracellular] <-> H+ [cytosol] + L-methionine zwitterion [cytosol]. L-methionine zwitterion export_0_1_1_0_1_0_1_1_0_1_0_1_1_0_1_0_1_1_0_1_0_1_1_0_1, no gene assigned.
- L-methionine zwitterion [cytosol] <-> L-methionine zwitterion [mitochondrion]. L-methionine zwitterion transport, no gene assigned.
- vanillate [extracellular] <-> vanillate [cytosol]. vanillate export_0_1_0_0_0_0_1_0_0_0_0_1_0_0_0_0_1_0_0_0_0_1_0_0_0, no gene assigned.
- vanillate [cytosol] <-> vanillate [mitochondrion]. vanillate transport_0_1_0_0_0_0_1_0_0_0_0_1_0_0_0_0_1_0_0_0_0_1_0_0_0, no gene assigned.
- 4-aminobenzoate [cytosol] <-> 4-aminobenzoate [extracellular]. 4-aminobenzoate export_0_1_0_0_0_0_1_0_0_0_0_1_0_0_0_0_1_0_0_0_0_1_0_0_0, no gene assigned.
- lignocerate [cytosol] <-> lignocerate [extracellular]. lignocerate export_0_1_1_0_0_0_1_1_0_0_0_1_1_0_0_0_1_1_0_0_0_1_1_0_0, no gene assigned.
- H+ [extracellular] + L-proline zwitterion [extracellular] <-> H+ [cytosol] + L-proline zwitterion [cytosol]. L-proline zwitterion export_0_0_1_1_1_0_0_1_1_1_0_0_1_1_1_0_0_1_1_1_0_0_1_1_1, no gene assigned.
- L-proline zwitterion [cytosol] <-> L-proline zwitterion [mitochondrion]. L-proline zwitterion transport, no gene assigned.
- O-phosphonato-L-serine [cytosol] -> O-phosphonato-L-serine [extracellular]. O-phosphonato-L-serine export_0_0_1_0_0_0_0_1_0_0_0_0_1_0_0_0_0_1_0_0_0_0_1_0_0, no gene assigned.
- H+ [cytosol] + phenylacetate [cytosol] <-> H+ [extracellular] + phenylacetate [extracellular]. phenylacetate export_0_0_1_0_0_0_0_1_0_0_0_0_1_0_0_0_0_1_0_0_0_0_1_0_0, no gene assigned.
- 2'-deoxyinosine [extracellular] + H+ [extracellular] <-> 2'-deoxyinosine [cytosol] + H+ [cytosol]. 2'-deoxyinosine export_0_0_1_0_0_0_0_1_0_0_0_0_1_0_0_0_0_1_0_0_0_0_1_0_0, no gene assigned.
- GMP(2-) [cytosol] -> GMP(2-) [extracellular]. GMP(2-) export_0_0_1_0_0_0_0_1_0_0_0_0_1_0_0_0_0_1_0_0_0_0_1_0_0, no gene assigned.
- H+ [cytosol] + spermidine(3+) [cytosol] -> H+ [Golgi] + spermidine(3+) [Golgi]. transport 0 0 1 0 1 0 0 1 0 1 0 0 1 0 1 0 0 1 0 1 0 0 1 0 1, no gene assigned.
- H+ [Golgi] + spermidine(3+) [Golgi] -> H+ [extracellular] + spermidine(3+) [extracellular]. transport 0 0 1 0 1 0 0 1 0 1 0 0 1 0 1 0 0 1 0 1 0 0 1 0 1, no gene assigned.
- xylitol [extracellular] <-> xylitol [cytosol]. Xylitol export_0_0_1_0_0_0_0_1_0_0_0_0_1_0_0_0_0_1_0_0_0_0_1_0_0, no gene assigned.
- alpha-D-glucose 6-phosphate(2-) [cytosol] -> alpha-D-glucose 6-phosphate(2-) [extracellular]. alpha-D-glucose 6-phosphate(2-) export_0_0_1_1_0_0_0_1_1_0_0_0_1_1_0_0_0_1_1_0_0_0_1_1_0, no gene assigned.
- D-xylulose [extracellular] <-> D-xylulose [cytosol]. D-Xylulose export_0_0_1_0_0_0_0_1_0_0_0_0_1_0_0_0_0_1_0_0_0_0_1_0_0, no gene assigned.
- betaine aldehyde [extracellular] <-> betaine aldehyde [cytosol]. betaine aldehyde export_0_0_1_1_1_0_0_1_1_1_0_0_1_1_1_0_0_1_1_1_0_0_1_1_1, no gene assigned.
- nicotinate [extracellular] <-> nicotinate [cytosol]. Nicotinate export_0_0_1_0_0_0_0_1_0_0_0_0_1_0_0_0_0_1_0_0_0_0_1_0_0, no gene assigned.
- 4-aminobutanoate [extracellular] + H+ [extracellular] <-> 4-aminobutanoate [cytosol] + H+ [cytosol]. 4-aminobutanoate export_0_0_1_1_0_0_0_1_1_0_0_0_1_1_0_0_0_1_1_0_0_0_1_1_0, no gene assigned.
- 4-aminobutanoate [cytosol] <-> 4-aminobutanoate [mitochondrion]. 4-aminobutanoate transport, no gene assigned.
- H+ [extracellular] + hypoxanthine [extracellular] <-> H+ [cytosol] + hypoxanthine [cytosol]. Hypoxanthine export_0_0_1_1_0_0_0_1_1_0_0_0_1_1_0_0_0_1_1_0_0_0_1_1_0, no gene assigned.
- H+ [extracellular] + L-serine zwitterion [extracellular] <-> H+ [cytosol] + L-serine zwitterion [cytosol]. L-serine zwitterion export_0_0_1_0_1_0_0_1_0_1_0_0_1_0_1_0_0_1_0_1_0_0_1_0_1, no gene assigned.
- alpha-D-mannose 6-phosphate(2-) [cytosol] -> alpha-D-mannose 6-phosphate(2-) [extracellular]. alpha-D-mannose 6-phosphate(2-) export_0_0_0_1_1_0_0_0_1_1_0_0_0_1_1_0_0_0_1_1_0_0_0_1_1, no gene assigned.
- H+ [extracellular] + 9H-xanthine [extracellular] <-> H+ [cytosol] + 9H-xanthine [cytosol]. 9H-xanthine export_0_0_0_1_0_0_0_0_1_0_0_0_0_1_0_0_0_0_1_0_0_0_0_1_0, no gene assigned.
- cerotate [cytosol] <-> cerotate [extracellular]. cerotate export_0_0_0_1_0_0_0_0_1_0_0_0_0_1_0_0_0_0_1_0_0_0_0_1_0, no gene assigned.
- isobutanol [cytosol] <-> isobutanol [extracellular]. isobutanol export_0_0_0_1_0_0_0_0_1_0_0_0_0_1_0_0_0_0_1_0_0_0_0_1_0, no gene assigned.
- Catechol [extracellular] <-> Catechol [cytosol]. catechol export_0_0_0_1_0_0_0_0_1_0_0_0_0_1_0_0_0_0_1_0_0_0_0_1_0, no gene assigned.
- allantoate [extracellular] <-> allantoate [cytosol]. allantoate export_0_0_0_0_1_0_0_0_0_1_0_0_0_0_1_0_0_0_0_1_0_0_0_0_1, no gene assigned.
- 2-phenylethanaminium [extracellular] <-> 2-phenylethanaminium [cytosol]. 2-phenylethanaminium export_0_0_0_0_1_0_0_0_0_1_0_0_0_0_1_0_0_0_0_1_0_0_0_0_1, no gene assigned.
- 3-phosphonato-D-glycerate(3-) [cytosol] -> 3-phosphonato-D-glycerate(3-) [extracellular]. 3-phosphonato-D-glycerate(3-) export_0_0_0_0_1_0_0_0_0_1_0_0_0_0_1_0_0_0_0_1_0_0_0_0_1, no gene assigned.
- ADP(3-) [cytosol] + ATP(4-) [mitochondrion] + H+ [mitochondrion] -> ADP(3-) [mitochondrion] + ATP(4-) [cytosol] + H+ [mitochondrion]. ATP:ADP phosphotransferase (2.7.4.6), encoded by KAH1849309.1.
- ATP(4-) [cytosol] + H2O [cytosol] -> ADP(3-) [cytosol] + H+ [extracellular] + phosphate [cytosol]. ATP maintenance (3.6.1.5|3.6.3.6) (EC 3.6.3.17), encoded by KAH1849303.1 or KAH1832525.1.
- ATP(4-) [cytosol] + H2O [cytosol] + L-cysteate(1-) [extracellular] <-> ADP(3-) [cytosol] + H+ [cytosol] + L-cysteate(1-) [cytosol] + phosphate [cytosol]. L-cysteate(1-) export, no gene assigned.
- ATP(4-) [cytosol] + H2O [cytosol] + sphinganine(1+) [cytosol] <-> ADP(3-) [cytosol] + H+ [cytosol] + phosphate [cytosol] + sphinganine(1+) [extracellular]. hydrogenphosphate export, no gene assigned.
- ATP(4-) [cytosol] + H2O [cytosol] + sphingosine(1+) [cytosol] <-> ADP(3-) [cytosol] + H+ [cytosol] + phosphate [cytosol] + sphingosine(1+) [extracellular]. hydrogenphosphate export, no gene assigned.
- ATP(4-) [cytosol] + 2 H2O [cytosol] + hexacosanoyl-CoA [cytosol] -> ADP(3-) [cytosol] + coenzyme A(4-) [peroxisome] + 2 H+ [cytosol] + cerotate [peroxisome] + phosphate [cytosol]. acyl-CoA transport to peroxisome, no gene assigned.
- ATP(4-) [cytosol] + 2 H2O [cytosol] + stearoyl-CoA(4-) [cytosol] -> ADP(3-) [cytosol] + coenzyme A(4-) [mitochondrion] + 2 H+ [cytosol] + stearate [mitochondrion] + phosphate [cytosol]. acyl-CoA transport to peroxisome, no gene assigned.
- AMP(2-) [peroxisome] + ATP(4-) [cytosol] <-> AMP(2-) [cytosol] + ATP(4-) [peroxisome]. transport, no gene assigned.
- icosanoyl-CoA(4-) [cytosol] + ATP(4-) [cytosol] + 2 H2O [cytosol] -> ADP(3-) [cytosol] + arachidate [peroxisome] + coenzyme A(4-) [peroxisome] + 2 H+ [cytosol] + phosphate [cytosol]. acyl-CoA transport to peroxisome, no gene assigned.
- ATP(4-) [cytosol] + behenoyl-CoA(4-) [cytosol] + 2 H2O [cytosol] -> ADP(3-) [cytosol] + behenate [peroxisome] + coenzyme A(4-) [peroxisome] + 2 H+ [cytosol] + phosphate [cytosol]. acyl-CoA transport to peroxisome, no gene assigned.
- ATP(4-) [cytosol] + 2 H2O [cytosol] + tetracosanoyl-CoA [cytosol] -> ADP(3-) [cytosol] + coenzyme A(4-) [peroxisome] + 2 H+ [cytosol] + phosphate [cytosol] + lignocerate [peroxisome]. acyl-CoA transport to peroxisome, no gene assigned.
- (9Z)-tetradecenoyl-CoA [cytosol] + ATP(4-) [cytosol] + 2 H2O [cytosol] -> (9Z)-myristoleate [mitochondrion] + ADP(3-) [cytosol] + coenzyme A(4-) [mitochondrion] + 2 H+ [cytosol] + phosphate [cytosol]. acyl-CoA transport to peroxisome, no gene assigned.
- (10E)-heptadecenoyl-CoA [cytosol] + ATP(4-) [cytosol] + 2 H2O [cytosol] -> (10E)-heptadecenoate [mitochondrion] + ADP(3-) [cytosol] + coenzyme A(4-) [mitochondrion] + 2 H+ [cytosol] + phosphate [cytosol]. acyl-CoA transport to peroxisome, no gene assigned.
- ATP(4-) [cytosol] + 2 H2O [cytosol] + heptadecanoyl-CoA [cytosol] -> ADP(3-) [cytosol] + coenzyme A(4-) [mitochondrion] + 2 H+ [cytosol] + heptadecanoate [mitochondrion] + phosphate [cytosol]. acyl-CoA transport to mitochondria, no gene assigned.
- H+ [extracellular] + D-mannitol [extracellular] <-> H+ [cytosol] + D-mannitol [cytosol]. D-Mannitol export, no gene assigned.
- D-mannitol [cytosol] <-> D-mannitol [extracellular]. D-Mannitol export, no gene assigned.